Transport, Inner Membrane in an organism or community that the file does not name (part 1 of 3)
Subsystem of SRR9219986.asm1 (Gibbons-Lab/2021_microbiome_course_data), a genome-scale metabolic model of an organism or community that the file does not name. It holds 406 reactions and 340 genes.
The model file names no subsystems; reactions are grouped by the subsystem or pathway that their identifiers have in BiGG, VMH, KEGG or MetaCyc, so a group may be only a fragment of its pathway.

1. 1,2 diacylglycerol transport via flipping (periplasm to cytoplasm, n-C14:0) (12DGR140tipp)
   1,2-Diacyl-sn-glycerol (ditetradecanoyl, n-C14:0) [periplasm] → 1,2-Diacyl-sn-glycerol (ditetradecanoyl, n-C14:0) [cytosol]

2. 1,2 diacylglycerol transport via flipping (periplasm to cytoplasm, n-C16:0) (12DGR160tipp)
   1,2-Diacyl-sn-glycerol (dihexadecanoyl, n-C16:0) [periplasm] → 1,2-Diacyl-sn-glycerol (dihexadecanoyl, n-C16:0) [cytosol]

3. 1,2 diacylglycerol transport via flipping (periplasm to cytoplasm, n-C18:0) (12DGR180tipp)
   1,2-Diacyl-sn-glycerol (dioctadecanoyl, n-C18:0) [periplasm] → 1,2-Diacyl-sn-glycerol (dioctadecanoyl, n-C18:0) [cytosol]

4. 1,2 diacylglycerol transport via flipping (periplasm to cytoplasm, n-C18:1) (12DGR181tipp)
   1,2-Diacyl-sn-glycerol (dioctadec-11-enoyl, n-C18:1) [periplasm] → 1,2-Diacyl-sn-glycerol (dioctadec-11-enoyl, n-C18:1) [cytosol]

5. (R)-Propane-1,2-diol facilitated transport (periplasm) (12PPDRtpp)
   (R)-Propane-1,2-diol [periplasm] ⇌ (R)-Propane-1,2-diol [cytosol]
   Genes: k141_77_59

6. (S)-Propane-1,2-diol facilitated transport (periplasm) (12PPDStpp)
   (S)-Propane-1,2-diol [periplasm] ⇌ (S)-Propane-1,2-diol [cytosol]
   Genes: k141_77_59

7. 1,4-alpha-D-glucan transport via ABC system (periplasm) (14GLUCANabcpp)
   1,4-alpha-D-glucan [periplasm] + ATP [cytosol] + H2O [cytosol] → 1,4-alpha-D-glucan [cytosol] + ADP [cytosol] + H+ [cytosol] + Phosphate [cytosol]
   Genes: k141_99_10 and k141_99_11 and k141_99_12 and k141_99_9

8. 2,3-diaminopropionate transport in via proton symport (23DAPPAt2pp)
   2,3-diaminopropionate [periplasm] + H+ [periplasm] → 2,3-diaminopropionate [cytosol] + H+ [cytosol]

9. 2 5 diketo D gluconate transport via proton symport  reversible  periplasm (25DKGLCNt2rpp)
   2,5-diketo-D-gluconate [periplasm] + H+ [periplasm] → 2,5-diketo-D-gluconate [cytosol] + H+ [cytosol]

10. 2-Acyl-sn-glycero-3-phosphatidate (n-C12:0) transporter via facilitated diffusion (periplasm) (2AGPA120tipp)
   2-dodecanoyl-sn-glycerol 3-phosphate [periplasm] → 2-dodecanoyl-sn-glycerol 3-phosphate [cytosol]
   Genes: k141_161_32

11. 2-Acyl-sn-glycero-3-phosphatidate (n-C14:1) transporter via facilitated diffusion (periplasm) (2AGPA141tipp)
   2-tetradec-7-enoyl-sn-glycerol 3-phosphate [periplasm] → 2-tetradec-7-enoyl-sn-glycerol 3-phosphate [cytosol]
   Genes: k141_161_32

12. 2-Acyl-sn-glycero-3-phosphatidate (n-C16:1) transporter via facilitated diffusion (periplasm) (2AGPA161tipp)
   2-hexadec-9-enoyl-sn-glycerol 3-phosphate [periplasm] → 2-hexadec-9-enoyl-sn-glycerol 3-phosphate [cytosol]
   Genes: k141_161_32

13. 2-Acyl-sn-glycero-3-phosphoethanolamine (n-C12:0) transporter via facilitated diffusion (periplasm) (2AGPE120tipp)
   2-Acyl-sn-glycero-3-phosphoethanolamine (n-C12:0) [periplasm] → 2-Acyl-sn-glycero-3-phosphoethanolamine (n-C12:0) [cytosol]
   Genes: k141_161_32

14. 2-Acyl-sn-glycero-3-phosphoethanolamine (n-C14:0) transporter via facilitated diffusion (periplasm) (2AGPE140tipp)
   2-Acyl-sn-glycero-3-phosphoethanolamine (n-C14:0) [periplasm] → 2-Acyl-sn-glycero-3-phosphoethanolamine (n-C14:0) [cytosol]
   Genes: k141_161_32

15. 2-Acyl-sn-glycero-3-phosphoethanolamine (n-C14:1) transporter via facilitated diffusion (periplasm) (2AGPE141tipp)
   2-Acyl-sn-glycero-3-phosphoethanolamine (n-C14:1) [periplasm] → 2-Acyl-sn-glycero-3-phosphoethanolamine (n-C14:1) [cytosol]
   Genes: k141_161_32

16. 2-Acyl-sn-glycero-3-phosphoethanolamine (n-C16:0) transporter via facilitated diffusion (periplasm) (2AGPE160tipp)
   2-Acyl-sn-glycero-3-phosphoethanolamine (n-C16:0) [periplasm] → 2-Acyl-sn-glycero-3-phosphoethanolamine (n-C16:0) [cytosol]
   Genes: k141_161_32

17. 2-Acyl-sn-glycero-3-phosphoethanolamine (n-C16:1) transporter via facilitated diffusion (periplasm) (2AGPE161tipp)
   2-Acyl-sn-glycero-3-phosphoethanolamine (n-C16:1) [periplasm] → 2-Acyl-sn-glycero-3-phosphoethanolamine (n-C16:1) [cytosol]
   Genes: k141_161_32

18. 2-Acyl-sn-glycero-3-phosphoethanolamine (n-C18:0) transporter via facilitated diffusion (periplasm) (2AGPE180tipp)
   2-Acyl-sn-glycero-3-phosphoethanolamine (n-C18:0) [periplasm] → 2-Acyl-sn-glycero-3-phosphoethanolamine (n-C18:0) [cytosol]
   Genes: k141_161_32

19. 2-Acyl-sn-glycero-3-phosphoethanolamine (n-C18:1) transporter via facilitated diffusion (periplasm) (2AGPE181tipp)
   2-Acyl-sn-glycero-3-phosphoethanolamine (n-C18:1) [periplasm] → 2-Acyl-sn-glycero-3-phosphoethanolamine (n-C18:1) [cytosol]
   Genes: k141_161_32

20. 2-Acyl-sn-glycero-3-phosphoglycerol (n-C12:0) transporter via facilitated diffusion (periplasm) (2AGPG120tipp)
   2-Acyl-sn-glycero-3-phosphoglycerol (n-C12:0) [periplasm] → 2-Acyl-sn-glycero-3-phosphoglycerol (n-C12:0) [cytosol]
   Genes: k141_161_32

21. 2-Acyl-sn-glycero-3-phosphoglycerol (n-C14:0) transporter via facilitated diffusion (periplasm) (2AGPG140tipp)
   2-Acyl-sn-glycero-3-phosphoglycerol (n-C14:0) [periplasm] → 2-Acyl-sn-glycero-3-phosphoglycerol (n-C14:0) [cytosol]
   Genes: k141_161_32

22. 2-Acyl-sn-glycero-3-phosphoglycerol (n-C14:1) transporter via facilitated diffusion (periplasm) (2AGPG141tipp)
   2-Acyl-sn-glycero-3-phosphoglycerol (n-C14:1) [periplasm] → 2-Acyl-sn-glycero-3-phosphoglycerol (n-C14:1) [cytosol]
   Genes: k141_161_32

23. 2-Acyl-sn-glycero-3-phosphoglycerol (n-C16:0) transporter via facilitated diffusion (periplasm) (2AGPG160tipp)
   2-Acyl-sn-glycero-3-phosphoglycerol (n-C16:0) [periplasm] → 2-Acyl-sn-glycero-3-phosphoglycerol (n-C16:0) [cytosol]
   Genes: k141_161_32

24. 2-Acyl-sn-glycero-3-phosphoglycerol (n-C16:1) transporter via facilitated diffusion (periplasm) (2AGPG161tipp)
   2-Acyl-sn-glycero-3-phosphoglycerol (n-C16:1) [periplasm] → 2-Acyl-sn-glycero-3-phosphoglycerol (n-C16:1) [cytosol]
   Genes: k141_161_32

25. 2-Acyl-sn-glycero-3-phosphoglycerol (n-C18:0) transporter via facilitated diffusion (periplasm) (2AGPG180tipp)
   2-Acyl-sn-glycero-3-phosphoglycerol (n-C18:0) [periplasm] → 2-Acyl-sn-glycero-3-phosphoglycerol (n-C18:0) [cytosol]
   Genes: k141_161_32

26. 2-Acyl-sn-glycero-3-phosphoglycerol (n-C18:1) transporter via facilitated diffusion (periplasm) (2AGPG181tipp)
   2-Acyl-sn-glycero-3-phosphoglycerol (n-C18:1) [periplasm] → 2-Acyl-sn-glycero-3-phosphoglycerol (n-C18:1) [cytosol]
   Genes: k141_161_32

27. 2 ketogluconate transporter (2DHGLCNkt_tpp)
   2-Dehydro-D-gluconate [periplasm] + H+ [periplasm] → 2-Dehydro-D-gluconate [cytosol] + H+ [cytosol]
   Genes: k141_133_10

28. D Glycerate 2 phosphate phosphate antiporter periplasm (2PGt6pp)
   D-Glycerate 2-phosphate [periplasm] + Phosphate [cytosol] → D-Glycerate 2-phosphate [cytosol] + Phosphate [periplasm]
   Genes: k141_251_10

29. H+/Isovalerate symport (periplasm) (3MBt2pp)
   3-Methylbutanoic acid [periplasm] + H+ [periplasm] → 3-Methylbutanoic acid [cytosol] + H+ [cytosol]
   Genes: k141_140_57

30. Na+/Isovalerate symport (periplasm) (3MBt4pp)
   3-Methylbutanoic acid [periplasm] + Sodium [periplasm] → 3-Methylbutanoic acid [cytosol] + Sodium [cytosol]
   Genes: k141_140_57

31. 3OXOADPt LPAREN pp RPAREN (3OXOADPt_pp)
   3-Oxoadipate [periplasm] + H+ [periplasm] → 3-Oxoadipate [cytosol] + H+ [cytosol]
   Genes: k141_34_1

32. 3 Phospho D glycerate phosphate antiporter periplasm (3PGt6pp)
   3-Phospho-D-glycerate [periplasm] + Phosphate [cytosol] → 3-Phospho-D-glycerate [cytosol] + Phosphate [periplasm]
   Genes: k141_251_10

33. P-aminobenzoyl glutamate:H+ symporter (4ABZGLUtr)
   4-aminobenzoyl-glutamate [periplasm] + H+ [periplasm] → 4-aminobenzoyl-glutamate [cytosol] + H+ [cytosol]
   Genes: k141_27_89

34. 4 hydroxyphenylacetate transport in via proton symport periplasm (4HOXPACt2pp)
   4-Hydroxyphenylacetate [periplasm] + H+ [periplasm] → 4-Hydroxyphenylacetate [cytosol] + H+ [cytosol]
   Genes: k141_251_22

35. 4 hydroxyphenylacetate transport in via proton symport periplasm (4HOXPACt2pp_1)
   4 Hydroxyphenylacetic acid C8H8O3 [periplasm] + H+ [periplasm] → 4 Hydroxyphenylacetic acid C8H8O3 [cytosol] + H+ [cytosol]
   Genes: k141_251_3

36. 4-hydroxy-L-threonine transport (4HTHRtrpp)
   4-Hydroxy-L-threonine [periplasm] + H+ [periplasm] → 4-Hydroxy-L-threonine [cytosol] + H+ [cytosol]
   Genes: k141_165_48

37. 5-Dehydro-D-gluconate transport via proton symport, reversible (periplasm) (5DGLCNt2rpp)
   5-Dehydro-D-gluconate [periplasm] + H+ [periplasm] → 5-Dehydro-D-gluconate [cytosol] + H+ [cytosol]
   Genes: k141_55_132

38. 5-Methylthio-D-ribose transport via proton symport (periplasm) (5MTRtpp)
   5-Methylthio-D-ribose [periplasm] + H+ [periplasm] → 5-Methylthio-D-ribose [cytosol] + H+ [cytosol]

39. Acetoacetate transport via proton symport  (periplasm) (ACACt2pp)
   Acetoacetate [periplasm] + H+ [periplasm] → Acetoacetate [cytosol] + H+ [cytosol]
   Genes: k141_251_32

40. Acetaldehyde reversible transport (periplasm) (ACALDtpp)
   Acetaldehyde [periplasm] ⇌ Acetaldehyde [cytosol]
   Genes: none (spontaneous)

41. N-acetylneuraminate proton symport (periplasm) (ACNAMt2pp)
   N-Acetylneuraminate [periplasm] + H+ [periplasm] → N-Acetylneuraminate [cytosol] + H+ [cytosol]
   Genes: k141_165_144

42. Citrate transport via sodium symport  periplasm (ACONCt4pp)
   Cis-Aconitate [periplasm] + Sodium [periplasm] → Cis-Aconitate [cytosol] + Sodium [cytosol]
   Genes: k141_82_4

43. Cisaconitate transport periplasm (ACONCtupp)
   Cis-Aconitate [periplasm] → Cis-Aconitate [cytosol]
   Genes: k141_82_4

44. O-Acetyl-L-serine export via facilitated transport (ACSERtpp)
   O-Acetyl-L-serine [cytosol] → O-Acetyl-L-serine [periplasm]
   Genes: k141_244_15 or k141_34_10

45. Acetate reversible transport via proton symport (periplasm) (ACt2rpp)
   Acetate [periplasm] + H+ [periplasm] → Acetate [cytosol] + H+ [cytosol]
   Genes: k141_119_124 or k141_140_57

46. Na+/Acetate symport (periplasm) (ACt4pp)
   Acetate [periplasm] + Sodium [periplasm] → Acetate [cytosol] + Sodium [cytosol]
   Genes: k141_140_57

47. Acetate transport in via proton symport (ACt5pp)
   Acetate [periplasm] + 2 H+ [periplasm] → Acetate [cytosol] + 2 H+ [cytosol]
   Genes: k141_156_12

48. Adenine transport via proton symport (reversible) (periplasm) (ADEt2rpp)
   Adenine [periplasm] + H+ [periplasm] → Adenine [cytosol] + H+ [cytosol]
   Genes: k141_133_38 or k141_143_121 or k141_29_33

49. Adenosine transport in via proton symport (periplasm) (ADNt2pp)
   Adenosine [periplasm] + H+ [periplasm] → Adenosine [cytosol] + H+ [cytosol]
   Genes: k141_180_4 or k141_32_29

50. AEP transport via ABC system periplasm (AEPabcpp)
   2-Aminoethylphosphonate [periplasm] + ATP [cytosol] + H2O [cytosol] → 2-Aminoethylphosphonate [cytosol] + ADP [cytosol] + H+ [cytosol] + Phosphate [cytosol]
   Genes: k141_58_83 or (k141_119_184 and k141_230_88) or (k141_140_17 and k141_140_18 and k141_140_19)

51. Aminoimidazole riboside facilitated transport periplasm (AIRStpp)
   Aminoimidazole-riboside [periplasm] ⇌ Aminoimidazole-riboside [cytosol]

52. 2-oxoglutarate reversible transport via symport (periplasm) (AKGt2rpp)
   2-Oxoglutarate [periplasm] + H+ [periplasm] → 2-Oxoglutarate [cytosol] + H+ [cytosol]
   Genes: k141_34_1

53. D-alanyl-D-alanine (DalaDala) transport via ABC system (periplasm) (ALAALAabcpp)
   D-Alanyl-D-alanine [periplasm] + ATP [cytosol] + H2O [cytosol] → ADP [cytosol] + D-Alanyl-D-alanine [cytosol] + H+ [cytosol] + Phosphate [cytosol]
   Genes: (k141_36_74 and k141_36_75 and k141_36_76 and k141_36_78) or (k141_143_5 and k141_143_6 and k141_143_7 and k141_143_8 and k141_143_9) or (k141_36_74 and k141_36_75 and k141_36_76 and k141_36_77 and k141_36_78)

54. Allantoin transport in via proton symport (periplasm) (ALLTNt2rpp)
   Allantoin [periplasm] + H+ [periplasm] → Allantoin [cytosol] + H+ [cytosol]
   Genes: k141_56_21

55. D-allose transport via ABC system (periplasm) (ALLabcpp)
   D-Allose [periplasm] + ATP [cytosol] + H2O [cytosol] → ADP [cytosol] + D-Allose [cytosol] + H+ [cytosol] + Phosphate [cytosol]
   Genes: k141_140_34 and k141_140_35 and k141_140_36

56. Ampicilin transport  periplasm (APCtpp)
   Ampicillin [periplasm] → Ampicillin [cytosol]

57. L-asparagine reversible transport via proton symport (periplasm) (ASNt2rpp)
   L-Asparagine [periplasm] + H+ [periplasm] → L-Asparagine [cytosol] + H+ [cytosol]
   Genes: k141_36_45

58. Arsenite efflux via ATP hydrolysis (periplasm) (ASO3t8pp), EC 3.6.3.16
   Arsenite [cytosol] + ATP [cytosol] + H2O [cytosol] → ADP [cytosol] + Arsenite [periplasm] + H+ [cytosol] + Phosphate [cytosol]
   Genes: k141_141_14

59. Arsenate reversible transport via symport (periplasm) (ASO4rt2rpp)
   Arsenate [periplasm] + H+ [periplasm] → Arsenate [cytosol] + H+ [cytosol]
   Genes: k141_141_4 or k141_33_77

60. L-aspartate transport via ABC system (periplasm) (ASPabcpp), EC 3.6.3.21
   L-Aspartate [periplasm] + ATP [cytosol] + H2O [cytosol] → ADP [cytosol] + L-Aspartate [cytosol] + H+ [cytosol] + Phosphate [cytosol]
   Genes: (k141_59_112 and k141_59_113 and k141_59_114 and k141_59_115) or (k141_6_2 and k141_6_3 and k141_6_5 and k141_6_6)

61. L-aspartate uptake via facillitated diffusion (ASPtpp)
   L-Aspartate [periplasm] ⇌ L-Aspartate [cytosol]
   Genes: k141_105_23

62. Succinate:aspartate antiporter (periplasm) (SUCASPtpp)
   L-Aspartate [periplasm] + Succinate [cytosol] ⇌ L-Aspartate [cytosol] + Succinate [periplasm]
   Genes: k141_231_4 or k141_55_4 or k141_59_138

63. Succinate transport via diffusion in (periplasm) (SUCCt1pp)
   Succinate [periplasm] ⇌ Succinate [cytosol]
   Genes: k141_105_23

64. Citrate transport via succinate antiport (periplasm) (CITt7pp)
   Citrate [periplasm] + Succinate [cytosol] → Citrate [cytosol] + Succinate [periplasm]
   Genes: k141_59_147

65. Succinate transport via proton symport (2 H) (periplasm) (SUCCt2_2pp)
   2 H+ [periplasm] + Succinate [periplasm] → 2 H+ [cytosol] + Succinate [cytosol]
   Genes: k141_119_124 or k141_156_12

66. Succinate:fumarate antiporter (periplasm) (SUCFUMtpp)
   Fumarate [periplasm] + Succinate [cytosol] ⇌ Fumarate [cytosol] + Succinate [periplasm]
   Genes: k141_231_4 or k141_55_4 or k141_59_138

67. Fumarate transport via diffusion in (periplasm) (FUMt1pp)
   Fumarate [periplasm] ⇌ Fumarate [cytosol]
   Genes: k141_105_23

68. Succintate transport via proton symport (3 H) (periplasm) (SUCCt2_3pp)
   3 H+ [periplasm] + Succinate [periplasm] → 3 H+ [cytosol] + Succinate [cytosol]
   Genes: k141_231_4 or k141_55_4

69. Succinate:malate antiporter (periplasm) (SUCMALtpp)
   L-Malate [periplasm] + Succinate [cytosol] ⇌ L-Malate [cytosol] + Succinate [periplasm]
   Genes: k141_231_4 or k141_55_4 or k141_59_138

70. Succinate:D-tartrate antiporter (periplasm) (SUCTARTtpp)
   Succinate [cytosol] + D-tartrate [periplasm] ⇌ Succinate [periplasm] + D-tartrate [cytosol]
   Genes: k141_231_4

71. Tartrate/succinate antiporter (periplasm) (TARTRt7pp)
   Succinate [cytosol] + L-tartrate [periplasm] ⇌ Succinate [periplasm] + L-tartrate [cytosol]
   Genes: k141_33_5

72. Aspartate transport via proton symport (2 H) (periplasm) (ASPt2_2pp)
   L-Aspartate [periplasm] + 2 H+ [periplasm] → L-Aspartate [cytosol] + 2 H+ [cytosol]
   Genes: k141_156_12

73. L-asparate transport via proton symport (3 H) (periplasm) (ASPt2_3pp)
   L-Aspartate [periplasm] + 3 H+ [periplasm] → L-Aspartate [cytosol] + 3 H+ [cytosol]
   Genes: k141_231_4 or k141_55_4

74. L-aspartate transport in via proton symport (periplasm) (ASPt2pp)
   L-Aspartate [periplasm] + H+ [periplasm] → L-Aspartate [cytosol] + H+ [cytosol]
   Genes: k141_140_47

75. Beta-alanine transport in via proton symport (periplasm) (BALAt2pp)
   Beta-Alanine [periplasm] + H+ [periplasm] → Beta-Alanine [cytosol] + H+ [cytosol]
   Genes: k141_218_32 or k141_55_77 or k141_75_23

76. Butanesulfonate transport via ABC system (periplasm) (BUTSO3abcpp)
   ATP [cytosol] + Butanesulfonate [periplasm] + H2O [cytosol] → ADP [cytosol] + Butanesulfonate [cytosol] + H+ [cytosol] + Phosphate [cytosol]
   Genes: k141_79_4 or k141_91_62 or (k141_79_4 and k141_91_64) or (k141_91_62 and k141_91_65) or (k141_79_3 and k141_79_4 and k141_79_5) or (k141_79_3 and k141_79_4 and k141_91_64) or (k141_91_62 and k141_91_64 and k141_91_65)

77. Butyrate transport via proton symport, reversible (periplasm) (BUTt2rpp)
   Butyrate (n-C4:0) [periplasm] + H+ [periplasm] → Butyrate (n-C4:0) [cytosol] + H+ [cytosol]
   Genes: k141_140_57 or k141_251_32

78. Butyrate transport via sodium symport (periplasm) (BUTt4pp)
   Butyrate (n-C4:0) [periplasm] + Sodium [periplasm] → Butyrate (n-C4:0) [cytosol] + Sodium [cytosol]
   Genes: k141_140_57

79. Benzoate transport in via proton symport (periplasm) (BZt1pp)
   Benzoate [periplasm] + H+ [periplasm] → Benzoate [cytosol] + H+ [cytosol]
   Genes: k141_68_51

80. Benzoate transport in via proton symport  2H (BZt2_pp)
   Benzoate [periplasm] + 2 H+ [periplasm] → Benzoate [cytosol] + 2 H+ [cytosol]
   Genes: k141_156_12

81. Calcium transport via ABC system (periplasm) (CA2abcpp), EC 3.6.3.8
   ATP [cytosol] + Calcium [periplasm] + H2O [cytosol] → ADP [cytosol] + Calcium [cytosol] + H+ [cytosol] + Phosphate [cytosol]
   Genes: k141_55_111

82. L-Cysteinylglycine (Cys-Gly) transport via ABC system (periplasm) (CGLYabcpp)
   ATP [cytosol] + Cys Gly [periplasm] + H2O [cytosol] → ADP [cytosol] + Cys Gly [cytosol] + H+ [cytosol] + Phosphate [cytosol]
   Genes: k141_143_5 and k141_143_6 and k141_143_7 and k141_143_8 and k141_143_9

83. Citrate transport via sodium symport  periplasm (CITt4pp_1)
   Citrate [periplasm] + Sodium [periplasm] → Citrate [cytosol] + Sodium [cytosol]
   Genes: k141_82_4

84. Citrate proton symport periplasm (CITt_kt)
   Citrate [periplasm] + H+ [periplasm] → Citrate [cytosol] + H+ [cytosol]
   Genes: k141_108_21 or k141_34_1

85. Citrate transport periplasm (CITtupp)
   Citrate [periplasm] → Citrate [cytosol]
   Genes: k141_82_4

86. Chloramphenicol transport via diffusion  periplasm to cytosol (CMt2ppi)
   Chloramphenicol [periplasm] → Chloramphenicol [cytosol]

87. CO2 transporter via diffusion (periplasm) (CO2tpp)
   CO2 [periplasm] ⇌ CO2 [cytosol]
   Genes: none (spontaneous)

88. Coprogen transport via ABC system (periplasm) (CPGNabcpp)
   ATP [cytosol] + Coprogen [periplasm] + H2O [cytosol] → ADP [cytosol] + Coprogen [cytosol] + H+ [cytosol] + Phosphate [cytosol]
   Genes: k141_221_17 and k141_221_18 and k141_221_19

89. Creatine transport via proton symport  reversible  periplasm (CREATtpp)
   Creatine cytosol [periplasm] + H+ [periplasm] → Creatine cytosol [cytosol] + H+ [cytosol]
   Genes: k141_140_11

90. L-carnitine transport via ABC system (periplasm) (CRNabcpp)
   ATP [cytosol] + L-Carnitine [periplasm] + H2O [cytosol] → ADP [cytosol] + L-Carnitine [cytosol] + H+ [cytosol] + Phosphate [cytosol]
   Genes: (k141_103_10 and k141_103_11) or (k141_75_6 and k141_75_7) or (k141_75_5 and k141_75_6 and k141_75_7)

91. L-carnitine outward transport (H+ antiport) (CRNt2rpp)
   L-Carnitine [periplasm] + H+ [periplasm] → L-Carnitine [cytosol] + H+ [cytosol]
   Genes: k141_140_11

92. Carnitine/butyrobetaine antiporter (periplasm) (CRNt7pp)
   L-Carnitine [periplasm] + Gamma-butyrobetaine [cytosol] → L-Carnitine [cytosol] + Gamma-butyrobetaine [periplasm]
   Genes: k141_119_156

93. Cytosine transport in via proton symport (periplasm) (CSNt2pp)
   Cytosine [periplasm] + H+ [periplasm] → Cytosine [cytosol] + H+ [cytosol]
   Genes: k141_68_34

94. Crotonobetaine transport via ABC system (periplasm) (CTBTabcpp)
   ATP [cytosol] + Crotonobetaine [periplasm] + H2O [cytosol] → ADP [cytosol] + Crotonobetaine [cytosol] + H+ [cytosol] + Phosphate [cytosol]
   Genes: k141_75_5 and k141_75_6 and k141_75_7

95. Cronobetaine outward transport (H+ antiport) (CTBTt2rpp)
   Crotonobetaine [periplasm] + H+ [periplasm] ⇌ Crotonobetaine [cytosol] + H+ [cytosol]
   Genes: k141_140_11

96. Copper transport via ABC system (periplasm) (CUabcpp), EC 3.6.3.4
   ATP [cytosol] + Copper [periplasm] + H2O [cytosol] → ADP [cytosol] + Copper [cytosol] + H+ [cytosol] + Phosphate [cytosol]
   Genes: k141_49_9 or (k141_172_243 and k141_172_244)

97. Cyanate transport via proton symport  periplasm (CYANt2pp)
   Hydrogen cyanide [periplasm] + H+ [periplasm] → Hydrogen cyanide [cytosol] + H+ [cytosol]
   Genes: k141_172_175 or k141_68_39

98. Cyanate transport via proton symport (periplasm) (CYNTt2pp)
   Cyanate [periplasm] + H+ [periplasm] → Cyanate [cytosol] + H+ [cytosol]
   Genes: k141_68_39

99. D-cysteine uptake via ABC system (periplasm) (CYSDabcpp)
   ATP [cytosol] + D-Cysteine [periplasm] + H2O [cytosol] → ADP [cytosol] + D-Cysteine [cytosol] + H+ [cytosol] + Phosphate [cytosol]

100. Cytidine transport in via proton symport (periplasm) (CYTDt2pp)
   Cytidine [periplasm] + H+ [periplasm] → Cytidine [cytosol] + H+ [cytosol]
   Genes: k141_180_4 or k141_32_29

101. Co transport via diffusion (periplasm to cytosol) (Cotpp)
   Carbon monoxide [periplasm] ⇌ Carbon monoxide [cytosol]
   Genes: none (spontaneous)

102. Deoxyadenosine transport in via proton symport (periplasm) (DADNt2pp)
   Deoxyadenosine [periplasm] + H+ [periplasm] → Deoxyadenosine [cytosol] + H+ [cytosol]
   Genes: k141_180_4 or k141_32_29

103. D-alanine transport via ABC peptide transporter (DALAabcpp)
   D-Alanine [periplasm] + ATP [cytosol] + H2O [cytosol] → ADP [cytosol] + D-Alanine [cytosol] + H+ [cytosol] + Phosphate [cytosol]
   Genes: k141_147_116 and k141_147_117 and k141_147_118 and k141_147_119 and k141_147_122

104. D-alanine transport in via proton symport (periplasm) (DALAt2pp)
   D-Alanine [periplasm] + H+ [periplasm] → D-Alanine [cytosol] + H+ [cytosol]
   Genes: k141_218_32 or k141_55_77

105. M-diaminopimelic acid ABC transport (periplasm) (DAPabcpp)
   Meso-2,6-Diaminoheptanedioate [periplasm] + ATP [cytosol] + H2O [cytosol] → Meso-2,6-Diaminoheptanedioate [cytosol] + ADP [cytosol] + H+ [cytosol] + Phosphate [cytosol]
   Genes: k141_172_298

106. Deoxycytidine transport in via proton symport (periplasm) (DCYTt2pp)
   Deoxycytidine [periplasm] + H+ [periplasm] → Deoxycytidine [cytosol] + H+ [cytosol]
   Genes: k141_180_4 or k141_32_29

107. 2-dehydro-3-deoxy-D-gluconate transport via proton symport, reversible (periplasm) (DDGLCNt2rpp)
   2-Dehydro-3-deoxy-D-gluconate [periplasm] + H+ [periplasm] → 2-Dehydro-3-deoxy-D-gluconate [cytosol] + H+ [cytosol]
   Genes: k141_77_41

108. Deoxyguanosine transport in via proton symport (periplasm) (DGSNt2pp)
   Deoxyguanosine [periplasm] + H+ [periplasm] → Deoxyguanosine [cytosol] + H+ [cytosol]
   Genes: k141_180_4

109. Dihydroxyacetone transport via facilitated diffusion (periplasm) (DHAtpp)
   Dihydroxyacetone [periplasm] ⇌ Dihydroxyacetone [cytosol]

110. Deoxyinosine transport in via proton symport (periplasm) (DINSt2pp)
   Deoxyinosine [periplasm] + H+ [periplasm] → Deoxyinosine [cytosol] + H+ [cytosol]
   Genes: k141_180_4

111. Deoxy D ribose transport via proton symport periplasm (DRIBtpp)
   Deoxyribose [periplasm] + H+ [periplasm] → Deoxyribose [cytosol] + H+ [cytosol]
   Genes: k141_55_146

112. D-serine transport in via proton symport (periplasm) (DSERt2pp)
   H+ [periplasm] + D-Serine [periplasm] → H+ [cytosol] + D-Serine [cytosol]
   Genes: k141_218_32 or k141_55_77

113. Deoxyuridine transport in via proton symport (periplasm) (DURIt2pp)
   Deoxyuridine [periplasm] + H+ [periplasm] → Deoxyuridine [cytosol] + H+ [cytosol]
   Genes: k141_180_4 or k141_32_29

114. 1-deoxy-d-xyluose transport (DXYLUDtpp)
   1-deoxy-D-xylulose [periplasm] + H+ [periplasm] → 1-deoxy-D-xylulose [cytosol] + H+ [cytosol]

115. D-lactate transport via proton symport (periplasm) (D_LACt2pp)
   H+ [periplasm] + D-Lactate [periplasm] → H+ [cytosol] + D-Lactate [cytosol]
   Genes: k141_143_72 or k141_53_31

116. Ethanolamine transport in via proton symport (ETHAt2pp)
   Ethanolamine [periplasm] + H+ [periplasm] → Ethanolamine [cytosol] + H+ [cytosol]
   Genes: k141_58_61

117. Ethanesulfonate transport via ABC system (periplasm) (ETHSO3abcpp)
   ATP [cytosol] + Ethanesulfonate [periplasm] + H2O [cytosol] → ADP [cytosol] + Ethanesulfonate [cytosol] + H+ [cytosol] + Phosphate [cytosol]
   Genes: k141_79_4 or k141_91_62 or (k141_79_4 and k141_91_64) or (k141_91_62 and k141_91_65) or (k141_79_3 and k141_79_4 and k141_91_64) or (k141_91_62 and k141_91_64 and k141_91_65)

118. Ethanol reversible transport via diffusion (periplasm) (ETOHtrpp)
   Ethanol [periplasm] ⇌ Ethanol [cytosol]
   Genes: none (spontaneous)

119. Fructose-6-phosphate transport via phosphate antiport (periplasm) (F6Pt6_2pp)
   D-Fructose 6-phosphate [periplasm] + 2 Phosphate [cytosol] → D-Fructose 6-phosphate [cytosol] + 2 Phosphate [periplasm]
   Genes: k141_133_36

120. Fatty-acid--CoA ligase (butanoate transport via vectoral Co-A coupling) (FACOAL40t2pp)
   ATP [cytosol] + Butyrate (n-C4:0) [periplasm] + CoA [cytosol] + H+ [periplasm] → AMP [cytosol] + Butanoyl-CoA [cytosol] + H+ [cytosol] + Diphosphate [cytosol]
   Genes: k141_119_153

121. Fatty-acid--CoA ligase (isovalerate transport via vectoral Co-A coupling) (FACOAL50It2pp)
   3-Methylbutanoic acid [periplasm] + ATP [cytosol] + CoA [cytosol] + H+ [periplasm] → AMP [cytosol] + H+ [cytosol] + Isovaleryl-CoA [cytosol] + Diphosphate [cytosol]
   Genes: k141_119_153

122. Fatty-acid--CoA ligase (pentanoate / valerate transport via vectoral Co-A coupling) (FACOAL50t2pp)
   ATP [cytosol] + CoA [cytosol] + H+ [periplasm] + Pentanoate [periplasm] → AMP [cytosol] + H+ [cytosol] + Diphosphate [cytosol] + Pentanoyl-CoA [cytosol]
   Genes: k141_119_153 or k141_172_189 or k141_172_84

123. FAD transporter, periplasm (FADt)
   FAD [cytosol] → FAD [periplasm]
   Genes: k141_108_24

124. Formaldehyde transport via diffusion (periplasm) (FALDtpp)
   Formaldehyde [periplasm] ⇌ Formaldehyde [cytosol]
   Genes: none (spontaneous)

125. Iron (III) transport via ABC system (GTP) (periplasm) (FE3Gabcpp)
   Iron (Fe3+) [periplasm] + GTP [cytosol] + H2O [cytosol] → Iron (Fe3+) [cytosol] + GDP [cytosol] + H+ [cytosol] + Phosphate [cytosol]
   Genes: k141_147_69

126. Enterochelin transport2 via ABC system periplasm (FEENTER2tpp)
   ATP [cytosol] + Enterochelin [cytosol] + H2O [cytosol] → ADP [cytosol] + Enterochelin [periplasm] + H+ [cytosol] + Phosphate [cytosol]
   Genes: k141_49_44 or k141_91_84

127. Enterochelin transport (secretion) (FEENTERtpp)
   Enterochelin [cytosol] + H+ [periplasm] → Enterochelin [periplasm] + H+ [cytosol]
   Genes: k141_59_168

128. FMN transporter, periplasm (FMNt)
   FMN C17H19N4O9P [cytosol] → FMN C17H19N4O9P [periplasm]
   Genes: k141_108_24

129. Formamide transport (FOAMtrpp)
   Formamide [cytosol] ⇌ Formamide [periplasm]

130. D-fructuronate transport via proton symport, reversible (periplasm) (FRUURt2rpp)
   D-Fructuronate [periplasm] + H+ [periplasm] → D-Fructuronate [cytosol] + H+ [cytosol]
   Genes: k141_119_30

131. L-fucose transport via proton symport (periplasm) (FUCtpp)
   L-Fucose [periplasm] + H+ [periplasm] → L-Fucose [cytosol] + H+ [cytosol]
   Genes: k141_161_64

132. Fumarate transport via proton symport (2 H) (periplasm) (FUMt2_2pp)
   Fumarate [periplasm] + 2 H+ [periplasm] → Fumarate [cytosol] + 2 H+ [cytosol]
   Genes: k141_156_12

133. Fumarate transport via proton symport (3 H) (periplasm) (FUMt2_3pp)
   Fumarate [periplasm] + 3 H+ [periplasm] → Fumarate [cytosol] + 3 H+ [cytosol]
   Genes: k141_231_4 or k141_55_4 or k141_59_138

134. Sn-glycerol-3-phosphocholine transport via ABC system (periplasm) (G3PCabcpp)
   ATP [cytosol] + Sn-Glycero-3-phosphocholine [periplasm] + H2O [cytosol] → ADP [cytosol] + Sn-Glycero-3-phosphocholine [cytosol] + H+ [cytosol] + Phosphate [cytosol]
   Genes: k141_147_111 and k141_147_112 and k141_147_113 and k141_147_114

135. Sn-glycerol-3-phosphoethanolamine transport via ABC system (periplasm) (G3PEabcpp)
   ATP [cytosol] + Sn-Glycero-3-phosphoethanolamine [periplasm] + H2O [cytosol] → ADP [cytosol] + Sn-Glycero-3-phosphoethanolamine [cytosol] + H+ [cytosol] + Phosphate [cytosol]
   Genes: k141_147_111 and k141_147_112 and k141_147_113 and k141_147_114

136. Sn-glycerol-3-phosphoglycerol transport via ABC system (periplasm) (G3PGabcpp)
   ATP [cytosol] + Glycerophosphoglycerol [periplasm] + H2O [cytosol] → ADP [cytosol] + Glycerophosphoglycerol [cytosol] + H+ [cytosol] + Phosphate [cytosol]
   Genes: k141_147_111 and k141_147_112 and k141_147_113 and k141_147_114

137. Sn-glycerol-3-phosphoethanolamine transport via ABC system (periplasm) (G3PIabcpp)
   ATP [cytosol] + Sn-Glycero-3-phospho-1-inositol [periplasm] + H2O [cytosol] → ADP [cytosol] + Sn-Glycero-3-phospho-1-inositol [cytosol] + H+ [cytosol] + Phosphate [cytosol]
   Genes: k141_147_111 and k141_147_112 and k141_147_113 and k141_147_114

138. Sn-glycerol-3-phosphoserine transport via ABC system (periplasm) (G3PSabcpp)
   ATP [cytosol] + Glycerophosphoserine [periplasm] + H2O [cytosol] → ADP [cytosol] + Glycerophosphoserine [cytosol] + H+ [cytosol] + Phosphate [cytosol]
   Genes: k141_147_111 and k141_147_112 and k141_147_113 and k141_147_114

139. Glucose-6-phosphate transport via phosphate antiport (periplasm) (G6Pt6_2pp)
   D-Glucose 6-phosphate [periplasm] + 2 Phosphate [cytosol] → D-Glucose 6-phosphate [cytosol] + 2 Phosphate [periplasm]
   Genes: k141_133_36

140. L-galactonate transport via proton symport (periplasm) (GALCTNLt2pp)
   L-Galactonate [periplasm] + H+ [periplasm] → L-Galactonate [cytosol] + H+ [cytosol]

141. D-galactonate transport via proton symport (periplasm) (GALCTNt2pp)
   D-Galactonate [periplasm] + H+ [periplasm] → D-Galactonate [cytosol] + H+ [cytosol]
   Genes: k141_133_10

142. D-galactarte transport via proton symport, reversible (periplasm) (GALCTt2rpp)
   D-Galactarate [periplasm] + H+ [periplasm] → D-Galactarate [cytosol] + H+ [cytosol]
   Genes: k141_133_10 or k141_161_76 or k141_165_57 or k141_251_3

143. D-galacturonate transport via proton symport, reversible (periplasm) (GALURt2rpp)
   D-Galacturonate [periplasm] + H+ [periplasm] → D-Galacturonate [cytosol] + H+ [cytosol]
   Genes: k141_165_23 or k141_55_68 or (k141_143_43 and k141_57_4)

144. D-galactose transport via ABC system (periplasm) (GALabcpp), EC 3.6.3.17
   ATP [cytosol] + D-Galactose [periplasm] + H2O [cytosol] → ADP [cytosol] + D-Galactose [cytosol] + H+ [cytosol] + Phosphate [cytosol]
   Genes: (k141_251_105 and k141_251_106 and k141_251_107) or (k141_55_96 and k141_55_98 and k141_55_99) or (k141_55_96 and k141_55_97 and k141_55_98 and k141_55_99)

145. D-galactose transport in via proton symport (periplasm) (GALt2pp)
   D-Galactose [periplasm] + H+ [periplasm] → D-Galactose [cytosol] + H+ [cytosol]
   Genes: k141_57_17

146. D-Glucosamine 6-phosphate transport via phosphate antiport (periplasm) (GAM6Pt6_2pp)
   D-Glucosamine 6-phosphate [periplasm] + 2 Phosphate [cytosol] → D-Glucosamine 6-phosphate [cytosol] + 2 Phosphate [periplasm]
   Genes: k141_133_36

147. D-gluconate transport via proton symport, reversible (periplasm) (GLCNt2rpp)
   D-Gluconate [periplasm] + H+ [periplasm] → D-Gluconate [cytosol] + H+ [cytosol]
   Genes: k141_119_30 or k141_147_75 or k141_147_99 or k141_55_132

148. D-glucarate transport via proton symport, reversible (periplasm) (GLCRt2rpp)
   D-Glucarate [periplasm] + H+ [periplasm] → D-Glucarate [cytosol] + H+ [cytosol]
   Genes: k141_133_10 or k141_161_76 or k141_165_57 or k141_251_3